# Phosphotransferase system (PTS) - Clostridium sp. MD294
KEGG pathway clod02060
Organism: Clostridium sp. MD294 (Prokaryotes > Bacteria > Clostridia > Clostridium)
Derived from the reference map by orthology, which does not show that the pathway is active here.
Only part of this genome's gene assignments is listed here.
Class: Environmental Information Processing > Membrane transport

## Interactions and regulation (reference wiring, genes placed by orthology)
* ptsI activates ptsH_1/ptsH_2/C820_002513 [ptsH] by phosphorylation.
* ptsH_1/ptsH_2/C820_002513 [ptsH] activates bglF_4/C820_001620 [scrA]/C820_002451 [scrA], bglF_1/bglF_2/bglF_3, C820_002455 [treB], the complex of licC + licB + licA, mtlA, the complex of srlE + srlB + srlA_1 and ptsG by phosphorylation.
* ptsG is linked to D-Glucose 6-phosphate (relation type not given).
* bglF_1/bglF_2/bglF_3 is linked to Arbutin 6-phosphate/Salicin 6-phosphate (relation type not given).
* bglF_4/C820_001620 [scrA]/C820_002451 [scrA] is linked to Sucrose 6-phosphate (relation type not given).
* C820_002455 [treB] is linked to alpha,alpha'-Trehalose 6-phosphate (relation type not given).
* The complex of srlE + srlB + srlA_1 is linked to Sorbitol 6-phosphate (relation type not given).
* mtlA is linked to D-Mannitol 1-phosphate (relation type not given).
* The complex of licC + licB + licA is linked to N,N'-Diacetylchitobiose 6'-phosphate/6-Phospho-beta-D-glucosyl-(1,4)-D-glucose (relation type not given).
* ptsH_1/ptsH_2/C820_002513 [ptsH] activates fruA by phosphorylation.
* lacC is linked to beta-D-Fructose 1,6-bisphosphate (relation type not given).
* D-Glucose/D-Glucoside is linked to ptsG (relation type not given).
* Sucrose is linked to bglF_4/C820_001620 [scrA]/C820_002451 [scrA] (relation type not given).
* Arbutin/Salicin is linked to bglF_1/bglF_2/bglF_3 (relation type not given).
* alpha,alpha-Trehalose is linked to C820_002455 [treB] (relation type not given).
* D-Sorbitol is linked to the complex of srlE + srlB + srlA_1 (relation type not given).
* Mannitol is linked to mtlA (relation type not given).
* Cellobiose/Chitobiose is linked to the complex of licC + licB + licA (relation type not given).

## Genes
* lacC (C820_002266): (GenBank) Tagatose-6-phosphate kinase [K00882; EC 2.7.1.56]
* bglF_1 (C820_001837): beta-glucoside PTS system EIICBA component [K02757; EC 2.7.1.-]
* bglF_2 (C820_002692): beta-glucoside PTS system EIICBA component [K02757; EC 2.7.1.-]
* bglF_3 (C820_002783): beta-glucoside PTS system EIICBA component [K02757; EC 2.7.1.-]
* licA (C820_002779): (GenBank) Lichenan-specific phosphotransferase enzyme IIA component [K02759; EC 2.7.1.196, 2.7.1.205]
* licB (C820_002781): (GenBank) Lichenan-specific phosphotransferase enzyme IIB component [K02760; EC 2.7.1.196, 2.7.1.205]
* licC (C820_002780): cellobiose PTS system EIIC component [K02761]
* fruA (C820_002267): (GenBank) PTS system fructose-specific EIIABC component [K02770; EC 2.7.1.202]
* srlB (C820_000786): (GenBank) PTS system glucitol\/sorbitol-specific EIIA component [K02781; EC 2.7.1.198]
* srlE (C820_000785): (GenBank) PTS system glucitol\/sorbitol-specific EIIB component [K02782; EC 2.7.1.198]
* srlA_1 (C820_000783): glucitol/sorbitol PTS system EIIC component [K02783]
* ptsH_1 (C820_000650): phosphocarrier protein HPr [K02784]
* ptsH_2 (C820_001920): phosphocarrier protein HPr [K02784]
* C820_002513: phosphocarrier protein HPr [K02784]
* mtlA (C820_000652): (GenBank) PTS system mannitol-specific EIICBA component [K02800; EC 2.7.1.197]
* C820_001620: hypothetical protein [K02810; EC 2.7.1.211]
* C820_002451: hypothetical protein [K02810; EC 2.7.1.211]
* bglF_4 (C820_002795): (GenBank) PTS system beta-glucoside-specific EIIBCA component [K02810; EC 2.7.1.211]
* C820_002455: hypothetical protein [K02819; EC 2.7.1.201]
* ptsI (C820_000649): (GenBank) Phosphoenolpyruvate-protein phosphotransferase [K08483; EC 2.7.3.9]
* C820_002422: hypothetical protein [K20108; EC 2.7.1.208]
* ptsG (C820_002179): (GenBank) PTS system glucose-specific EIICBA component [K20118; EC 2.7.1.199]
